# Fatty acid degradation - Corynebacterium urealyticum DSM 7109
KEGG pathway cur00071
Organism: Corynebacterium urealyticum DSM 7109 (Prokaryotes > Bacteria > Actinomycetota > Corynebacterium)
Genes are placed on KEGG's reference pathway by orthology. The organism may not use every step.
Class: Metabolism > Lipid metabolism

beta-Oxidation (module M00087, partly present):
(1) Palmitoyl-CoA => trans-Hexadec-2-enoyl-CoA. Palmitoyl-CoA + FAD <=> trans-Hexadec-2-enoyl-CoA + FADH2 (R01279, EC 1.3.3.6, 1.3.8.7). Catalysed by acyl-CoA oxidase: cu1845; acyl-CoA dehydrogenase: fadE4 (cu1687), fadE6 (cu1753).
(2) trans-Hexadec-2-enoyl-CoA <=> (S)-3-Hydroxyhexadecanoyl-CoA. (S)-3-Hydroxyhexadecanoyl-CoA <=> trans-Hexadec-2-enoyl-CoA + H2O (R04738, EC 4.2.1.17). Catalysed by enoyl-CoA hydratase: echA3 (cu1591); 3-hydroxyacyl-CoA dehydrogenase / enoyl-CoA hydratase / 3-hydroxybutyryl-CoA epimerase: fadB1 (cu0178).
(3) (S)-3-Hydroxyhexadecanoyl-CoA <=> 3-Oxopalmitoyl-CoA. (S)-3-Hydroxyhexadecanoyl-CoA + NAD+ <=> 3-Oxopalmitoyl-CoA + NADH + H+ (R04737, EC 1.1.1.35). Catalysed by 3-hydroxyacyl-CoA dehydrogenase / enoyl-CoA hydratase / 3-hydroxybutyryl-CoA epimerase: fadB1.
(4) 3-Oxopalmitoyl-CoA <=> Tetradecanoyl-CoA + Acetyl-CoA. Reaction R03991. No gene is listed for this step.
(5) Tetradecanoyl-CoA => trans-Tetradec-2-enoyl-CoA. Tetradecanoyl-CoA + FAD <=> trans-Tetradec-2-enoyl-CoA + FADH2 (R03990, EC 1.3.3.6, 1.3.8.7). Catalysed by acyl-CoA oxidase: cu1845; acyl-CoA dehydrogenase: fadE4, fadE6.
(6) trans-Tetradec-2-enoyl-CoA <=> (S)-3-Hydroxytetradecanoyl-CoA. (S)-3-Hydroxytetradecanoyl-CoA <=> trans-Tetradec-2-enoyl-CoA + H2O (R04740, EC 4.2.1.17). Catalysed by enoyl-CoA hydratase: echA3; 3-hydroxyacyl-CoA dehydrogenase / enoyl-CoA hydratase / 3-hydroxybutyryl-CoA epimerase: fadB1.
(7) (S)-3-Hydroxytetradecanoyl-CoA <=> 3-Oxotetradecanoyl-CoA. (S)-3-Hydroxytetradecanoyl-CoA + NAD+ <=> 3-Oxotetradecanoyl-CoA + NADH (R04739, EC 1.1.1.35). Catalysed by 3-hydroxyacyl-CoA dehydrogenase / enoyl-CoA hydratase / 3-hydroxybutyryl-CoA epimerase: fadB1.
(8) 3-Oxotetradecanoyl-CoA <=> Lauroyl-CoA + Acetyl-CoA. Reaction R03858. No gene is listed for this step.
(9) Lauroyl-CoA => 2-trans-Dodecenoyl-CoA. Lauroyl-CoA + FAD <=> 2-trans-Dodecenoyl-CoA + FADH2 (R03857, EC 1.3.3.6, 1.3.8.7). Catalysed by acyl-CoA oxidase: cu1845; acyl-CoA dehydrogenase: fadE4, fadE6.
(10) 2-trans-Dodecenoyl-CoA <=> (S)-3-Hydroxydodecanoyl-CoA. (S)-3-Hydroxydodecanoyl-CoA <=> 2-trans-Dodecenoyl-CoA + H2O (R04170, EC 4.2.1.17). Catalysed by enoyl-CoA hydratase: echA3; 3-hydroxyacyl-CoA dehydrogenase / enoyl-CoA hydratase / 3-hydroxybutyryl-CoA epimerase: fadB1.
(11) (S)-3-Hydroxydodecanoyl-CoA <=> 3-Oxododecanoyl-CoA. (S)-3-Hydroxydodecanoyl-CoA + NAD+ <=> 3-Oxododecanoyl-CoA + NADH + H+ (R04741, EC 1.1.1.35). Catalysed by 3-hydroxyacyl-CoA dehydrogenase / enoyl-CoA hydratase / 3-hydroxybutyryl-CoA epimerase: fadB1.
(12) 3-Oxododecanoyl-CoA <=> Decanoyl-CoA + Acetyl-CoA. Reaction R04742. No gene is listed for this step.
(13) Decanoyl-CoA => trans-Dec-2-enoyl-CoA. Decanoyl-CoA + FAD <=> trans-Dec-2-enoyl-CoA + FADH2 (R04754, EC 1.3.3.6, 1.3.8.7). Catalysed by acyl-CoA oxidase: cu1845; acyl-CoA dehydrogenase: fadE4, fadE6.
(14) trans-Dec-2-enoyl-CoA <=> (S)-Hydroxydecanoyl-CoA. (S)-Hydroxydecanoyl-CoA <=> trans-Dec-2-enoyl-CoA + H2O (R04744, EC 4.2.1.17). Catalysed by enoyl-CoA hydratase: echA3; 3-hydroxyacyl-CoA dehydrogenase / enoyl-CoA hydratase / 3-hydroxybutyryl-CoA epimerase: fadB1.
(15) (S)-Hydroxydecanoyl-CoA <=> 3-Oxodecanoyl-CoA. Reaction R04743. No gene is listed for this step.
(16) 3-Oxodecanoyl-CoA <=> Octanoyl-CoA + Acetyl-CoA. Reaction R03778. No gene is listed for this step.
(17) Octanoyl-CoA => trans-Oct-2-enoyl-CoA. Octanoyl-CoA + FAD <=> trans-Oct-2-enoyl-CoA + FADH2 (R03777, EC 1.3.3.6, 1.3.8.7). Catalysed by acyl-CoA oxidase: cu1845; acyl-CoA dehydrogenase: fadE4, fadE6.
(18) trans-Oct-2-enoyl-CoA <=> (S)-3-Hydroxyoctanoyl-CoA. (S)-3-Hydroxyoctanoyl-CoA <=> trans-Oct-2-enoyl-CoA + H2O (R04746, EC 4.2.1.17). Catalysed by enoyl-CoA hydratase: echA3; 3-hydroxyacyl-CoA dehydrogenase / enoyl-CoA hydratase / 3-hydroxybutyryl-CoA epimerase: fadB1.
(19) (S)-3-Hydroxyoctanoyl-CoA <=> 3-Oxooctanoyl-CoA. (S)-3-Hydroxyoctanoyl-CoA + NAD+ <=> 3-Oxooctanoyl-CoA + NADH + H+ (R04745, EC 1.1.1.35). Catalysed by 3-hydroxyacyl-CoA dehydrogenase / enoyl-CoA hydratase / 3-hydroxybutyryl-CoA epimerase: fadB1.
(20) 3-Oxooctanoyl-CoA <=> Hexanoyl-CoA + Acetyl-CoA. Reaction R04747. No gene is listed for this step.
(21) Hexanoyl-CoA => trans-Hex-2-enoyl-CoA. Hexanoyl-CoA + FAD <=> trans-Hex-2-enoyl-CoA + FADH2 (R04751, EC 1.3.3.6, 1.3.8.7). Catalysed by acyl-CoA oxidase: cu1845; acyl-CoA dehydrogenase: fadE4, fadE6.
(22) trans-Hex-2-enoyl-CoA <=> (S)-Hydroxyhexanoyl-CoA. (S)-Hydroxyhexanoyl-CoA <=> trans-Hex-2-enoyl-CoA + H2O (R04749, EC 4.2.1.17). Catalysed by enoyl-CoA hydratase: echA3; 3-hydroxyacyl-CoA dehydrogenase / enoyl-CoA hydratase / 3-hydroxybutyryl-CoA epimerase: fadB1.
(23) (S)-Hydroxyhexanoyl-CoA <=> 3-Oxohexanoyl-CoA. (S)-Hydroxyhexanoyl-CoA + NAD+ <=> 3-Oxohexanoyl-CoA + NADH + H+ (R04748, EC 1.1.1.35). Catalysed by 3-hydroxyacyl-CoA dehydrogenase / enoyl-CoA hydratase / 3-hydroxybutyryl-CoA epimerase: fadB1.
(24) 3-Oxohexanoyl-CoA <=> Butanoyl-CoA + Acetyl-CoA. Acetyl-CoA + Butanoyl-CoA <=> CoA + 3-Oxohexanoyl-CoA (R01177, EC 2.3.1.9). Catalysed by acetyl-CoA C-acetyltransferase: fadA1 (cu0179), fadA2 (cu0535), fadA3 (cu1135).
(25) Butanoyl-CoA => Crotonoyl-CoA. Butanoyl-CoA + FAD <=> FADH2 + Crotonoyl-CoA (R01175, EC 1.3.3.6, 1.3.8.7). Catalysed by acyl-CoA oxidase: cu1845; acyl-CoA dehydrogenase: fadE4, fadE6.
(26) Crotonoyl-CoA <=> (S)-3-Hydroxybutanoyl-CoA. (S)-3-Hydroxybutanoyl-CoA <=> Crotonoyl-CoA + H2O (R03026, EC 4.2.1.17). Catalysed by enoyl-CoA hydratase: echA3; 3-hydroxyacyl-CoA dehydrogenase / enoyl-CoA hydratase / 3-hydroxybutyryl-CoA epimerase: fadB1.
(27) (S)-3-Hydroxybutanoyl-CoA <=> Acetoacetyl-CoA. (S)-3-Hydroxybutanoyl-CoA + NAD+ <=> Acetoacetyl-CoA + NADH + H+ (R01975, EC 1.1.1.35). Catalysed by 3-hydroxyacyl-CoA dehydrogenase / enoyl-CoA hydratase / 3-hydroxybutyryl-CoA epimerase: fadB1.
(28) Acetoacetyl-CoA <=> Acetyl-CoA. 2 Acetyl-CoA <=> CoA + Acetoacetyl-CoA (R00238, EC 2.3.1.9). Catalysed by acetyl-CoA C-acetyltransferase: fadA1, fadA2, fadA3.

Further reactions:
- Hexadecanoic acid <=> Palmitoyl-CoA. ATP + Hexadecanoic acid + CoA <=> AMP + Palmitoyl-CoA + Diphosphate (R01280, EC 6.2.1.3). Catalysed by long-chain-fatty-acid---CoA ligase: fadD3 (cu0212), fadD6 (cu1339), fadD11 (cu1892).
- (S)-3-Hydroxybutanoyl-CoA <=> (R)-3-Hydroxybutanoyl-CoA (R03276, EC 5.1.2.3). Catalysed by 3-hydroxyacyl-CoA dehydrogenase / enoyl-CoA hydratase / 3-hydroxybutyryl-CoA epimerase: fadB1.
- Primary alcohol <=> Aldehyde. Primary alcohol + NAD+ <=> Aldehyde + NADH + H+ (R00623, EC 1.1.1.1). Catalysed by alcohol dehydrogenase, propanol-preferring: adhA (cu1829).

Modules complete in this genome:
- beta-Oxidation, acyl-CoA synthesis (M00086)
